Transport in Saccharomyces cerevisiae S288C (part 6 of 7)
Subsystem of The Consensus Genome-Scale Metabolic Model of Yeast (kaistsystemsbiology/MEResource), a genome-scale metabolic model of Saccharomyces cerevisiae S288C. It holds 1104 reactions and 145 genes.
The model file names no subsystems; reactions are grouped by the subsystem or pathway that their identifiers have in BiGG, VMH, KEGG or MetaCyc, so a group may be only a fragment of its pathway.

771. phosphatidyl-L-serine (1-16:1, 2-18:1) transport, ER membrane-Golgi membrane
   phosphatidyl-L-serine (1-16:1, 2-18:1) [endoplasmic reticulum membrane] <=> phosphatidyl-L-serine (1-16:1, 2-18:1) [Golgi membrane]
   Genes: NEO1 or DNF3

772. phosphatidyl-L-serine (1-18:0, 2-18:1) transport, ER membrane-Golgi membrane
   phosphatidyl-L-serine (1-18:0, 2-18:1) [endoplasmic reticulum membrane] <=> phosphatidyl-L-serine (1-18:0, 2-18:1) [Golgi membrane]
   Genes: NEO1 or DNF3

773. phosphatidyl-L-serine (1-18:1, 2-18:1) transport, ER membrane-Golgi membrane
   phosphatidyl-L-serine (1-18:1, 2-18:1) [endoplasmic reticulum membrane] <=> phosphatidyl-L-serine (1-18:1, 2-18:1) [Golgi membrane]
   Genes: NEO1 or DNF3

774. phosphatidyl-L-serine (1-16:0, 2-16:1) transport, ER membrane-vacuolar membrane
   phosphatidyl-L-serine (1-16:0, 2-16:1) [endoplasmic reticulum membrane] <=> phosphatidyl-L-serine (1-16:0, 2-16:1) [vacuolar membrane]

775. phosphatidyl-L-serine (1-16:1, 2-16:1) transport, ER membrane-vacuolar membrane
   phosphatidyl-L-serine (1-16:1, 2-16:1) [endoplasmic reticulum membrane] <=> phosphatidyl-L-serine (1-16:1, 2-16:1) [vacuolar membrane]

776. phosphatidyl-L-serine (1-18:0, 2-16:1) transport, ER membrane-vacuolar membrane
   phosphatidyl-L-serine (1-18:0, 2-16:1) [endoplasmic reticulum membrane] <=> phosphatidyl-L-serine (1-18:0, 2-16:1) [vacuolar membrane]

777. phosphatidyl-L-serine (1-18:1, 2-16:1) transport, ER membrane-vacuolar membrane
   phosphatidyl-L-serine (1-18:1, 2-16:1) [endoplasmic reticulum membrane] <=> phosphatidyl-L-serine (1-18:1, 2-16:1) [vacuolar membrane]

778. phosphatidyl-L-serine (1-16:0, 2-18:1) transport, ER membrane-vacuolar membrane
   phosphatidyl-L-serine (1-16:0, 2-18:1) [endoplasmic reticulum membrane] <=> phosphatidyl-L-serine (1-16:0, 2-18:1) [vacuolar membrane]

779. phosphatidyl-L-serine (1-16:1, 2-18:1) transport, ER membrane-vacuolar membrane
   phosphatidyl-L-serine (1-16:1, 2-18:1) [endoplasmic reticulum membrane] <=> phosphatidyl-L-serine (1-16:1, 2-18:1) [vacuolar membrane]

780. phosphatidyl-L-serine (1-18:0, 2-18:1) transport, ER membrane-vacuolar membrane
   phosphatidyl-L-serine (1-18:0, 2-18:1) [endoplasmic reticulum membrane] <=> phosphatidyl-L-serine (1-18:0, 2-18:1) [vacuolar membrane]

781. phosphatidyl-L-serine (1-18:1, 2-18:1) transport, ER membrane-vacuolar membrane
   phosphatidyl-L-serine (1-18:1, 2-18:1) [endoplasmic reticulum membrane] <=> phosphatidyl-L-serine (1-18:1, 2-18:1) [vacuolar membrane]

782. 1-phosphatidyl-1D-myo-inositol 3-phosphate (1-16:0, 2-16:1) transport, vacuolar membrane-ER membrane
   1-phosphatidyl-1D-myo-inositol 3-phosphate (1-16:0, 2-16:1) [vacuolar membrane] <=> 1-phosphatidyl-1D-myo-inositol 3-phosphate (1-16:0, 2-16:1) [endoplasmic reticulum membrane]

783. 1-phosphatidyl-1D-myo-inositol 3-phosphate (1-16:1, 2-16:1) transport, vacuolar membrane-ER membrane
   1-phosphatidyl-1D-myo-inositol 3-phosphate (1-16:1, 2-16:1) [vacuolar membrane] <=> 1-phosphatidyl-1D-myo-inositol 3-phosphate (1-16:1, 2-16:1) [endoplasmic reticulum membrane]

784. 1-phosphatidyl-1D-myo-inositol 3-phosphate (1-18:0, 2-16:1) transport, vacuolar membrane-ER membrane
   1-phosphatidyl-1D-myo-inositol 3-phosphate (1-18:0, 2-16:1) [vacuolar membrane] <=> 1-phosphatidyl-1D-myo-inositol 3-phosphate (1-18:0, 2-16:1) [endoplasmic reticulum membrane]

785. 1-phosphatidyl-1D-myo-inositol 3-phosphate (1-18:1, 2-16:1) transport, vacuolar membrane-ER membrane
   1-phosphatidyl-1D-myo-inositol 3-phosphate (1-18:1, 2-16:1) [vacuolar membrane] <=> 1-phosphatidyl-1D-myo-inositol 3-phosphate (1-18:1, 2-16:1) [endoplasmic reticulum membrane]

786. 1-phosphatidyl-1D-myo-inositol 3-phosphate (1-16:0, 2-18:1) transport, vacuolar membrane-ER membrane
   1-phosphatidyl-1D-myo-inositol 3-phosphate (1-16:0, 2-18:1) [vacuolar membrane] <=> 1-phosphatidyl-1D-myo-inositol 3-phosphate (1-16:0, 2-18:1) [endoplasmic reticulum membrane]

787. 1-phosphatidyl-1D-myo-inositol 3-phosphate (1-16:1, 2-18:1) transport, vacuolar membrane-ER membrane
   1-phosphatidyl-1D-myo-inositol 3-phosphate (1-16:1, 2-18:1) [vacuolar membrane] <=> 1-phosphatidyl-1D-myo-inositol 3-phosphate (1-16:1, 2-18:1) [endoplasmic reticulum membrane]

788. 1-phosphatidyl-1D-myo-inositol 3-phosphate (1-18:0, 2-18:1) transport, vacuolar membrane-ER membrane
   1-phosphatidyl-1D-myo-inositol 3-phosphate (1-18:0, 2-18:1) [vacuolar membrane] <=> 1-phosphatidyl-1D-myo-inositol 3-phosphate (1-18:0, 2-18:1) [endoplasmic reticulum membrane]

789. 1-phosphatidyl-1D-myo-inositol 3-phosphate (1-18:1, 2-18:1) transport, vacuolar membrane-ER membrane
   1-phosphatidyl-1D-myo-inositol 3-phosphate (1-18:1, 2-18:1) [vacuolar membrane] <=> 1-phosphatidyl-1D-myo-inositol 3-phosphate (1-18:1, 2-18:1) [endoplasmic reticulum membrane]

790. phosphatidylcholine (1-16:0, 2-16:1) transport, ER membrane-cell envelope
   phosphatidylcholine (1-16:0, 2-16:1) [endoplasmic reticulum membrane] <=> phosphatidylcholine (1-16:0, 2-16:1) [cell envelope]

791. phosphatidylcholine (1-16:1, 2-16:1) transport, ER membrane-cell envelope
   phosphatidylcholine (1-16:1, 2-16:1) [endoplasmic reticulum membrane] <=> phosphatidylcholine (1-16:1, 2-16:1) [cell envelope]

792. phosphatidylcholine (1-18:0, 2-16:1) transport, ER membrane-cell envelope
   phosphatidylcholine (1-18:0, 2-16:1) [endoplasmic reticulum membrane] <=> phosphatidylcholine (1-18:0, 2-16:1) [cell envelope]

793. phosphatidylcholine (1-18:1, 2-16:1) transport, ER membrane-cell envelope
   phosphatidylcholine (1-18:1, 2-16:1) [endoplasmic reticulum membrane] <=> phosphatidylcholine (1-18:1, 2-16:1) [cell envelope]

794. phosphatidylcholine (1-16:0, 2-18:1) transport, ER membrane-cell envelope
   phosphatidylcholine (1-16:0, 2-18:1) [endoplasmic reticulum membrane] <=> phosphatidylcholine (1-16:0, 2-18:1) [cell envelope]

795. phosphatidylcholine (1-16:1, 2-18:1) transport, ER membrane-cell envelope
   phosphatidylcholine (1-16:1, 2-18:1) [endoplasmic reticulum membrane] <=> phosphatidylcholine (1-16:1, 2-18:1) [cell envelope]

796. phosphatidylcholine (1-18:0, 2-18:1) transport, ER membrane-cell envelope
   phosphatidylcholine (1-18:0, 2-18:1) [endoplasmic reticulum membrane] <=> phosphatidylcholine (1-18:0, 2-18:1) [cell envelope]

797. phosphatidylcholine (1-18:1, 2-18:1) transport, ER membrane-cell envelope
   phosphatidylcholine (1-18:1, 2-18:1) [endoplasmic reticulum membrane] <=> phosphatidylcholine (1-18:1, 2-18:1) [cell envelope]

798. phosphatidyl-L-serine (1-16:0, 2-16:1) transport, ER membrane-cell envelope
   phosphatidyl-L-serine (1-16:0, 2-16:1) [endoplasmic reticulum membrane] <=> phosphatidyl-L-serine (1-16:0, 2-16:1) [cell envelope]
   Genes: NEO1

799. phosphatidyl-L-serine (1-16:1, 2-16:1) transport, ER membrane-cell envelope
   phosphatidyl-L-serine (1-16:1, 2-16:1) [endoplasmic reticulum membrane] <=> phosphatidyl-L-serine (1-16:1, 2-16:1) [cell envelope]
   Genes: NEO1

800. phosphatidyl-L-serine (1-18:0, 2-16:1) transport, ER membrane-cell envelope
   phosphatidyl-L-serine (1-18:0, 2-16:1) [endoplasmic reticulum membrane] <=> phosphatidyl-L-serine (1-18:0, 2-16:1) [cell envelope]
   Genes: NEO1

801. phosphatidyl-L-serine (1-18:1, 2-16:1) transport, ER membrane-cell envelope
   phosphatidyl-L-serine (1-18:1, 2-16:1) [endoplasmic reticulum membrane] <=> phosphatidyl-L-serine (1-18:1, 2-16:1) [cell envelope]
   Genes: NEO1

802. phosphatidyl-L-serine (1-16:0, 2-18:1) transport, ER membrane-cell envelope
   phosphatidyl-L-serine (1-16:0, 2-18:1) [endoplasmic reticulum membrane] <=> phosphatidyl-L-serine (1-16:0, 2-18:1) [cell envelope]
   Genes: NEO1

803. phosphatidyl-L-serine (1-16:1, 2-18:1) transport, ER membrane-cell envelope
   phosphatidyl-L-serine (1-16:1, 2-18:1) [endoplasmic reticulum membrane] <=> phosphatidyl-L-serine (1-16:1, 2-18:1) [cell envelope]
   Genes: NEO1

804. phosphatidyl-L-serine (1-18:0, 2-18:1) transport, ER membrane-cell envelope
   phosphatidyl-L-serine (1-18:0, 2-18:1) [endoplasmic reticulum membrane] <=> phosphatidyl-L-serine (1-18:0, 2-18:1) [cell envelope]
   Genes: NEO1

805. phosphatidyl-L-serine (1-18:1, 2-18:1) transport, ER membrane-cell envelope
   phosphatidyl-L-serine (1-18:1, 2-18:1) [endoplasmic reticulum membrane] <=> phosphatidyl-L-serine (1-18:1, 2-18:1) [cell envelope]
   Genes: NEO1

806. lignoceric acid transport, cell envelope-ER membrane
   lignoceric acid [cell envelope] <=> lignoceric acid [endoplasmic reticulum membrane]
   MetaNetX MNXR128298

807. lignoceric acid transport, ER membrane-lipid particle
   lignoceric acid [endoplasmic reticulum membrane] <=> lignoceric acid [lipid particle]
   MetaNetX MNXR128298

808. lignoceric acid transport, ER membrane-ER
   lignoceric acid [endoplasmic reticulum membrane] <=> lignoceric acid [endoplasmic reticulum]
   MetaNetX MNXR128298

809. cerotic acid transport, cell envelope-ER membrane
   cerotic acid [cell envelope] <=> cerotic acid [endoplasmic reticulum membrane]
   MetaNetX MNXR136128

810. cerotic acid transport, ER membrane-lipid particle
   cerotic acid [endoplasmic reticulum membrane] <=> cerotic acid [lipid particle]
   MetaNetX MNXR136128

811. cerotic acid transport, ER membrane-ER
   cerotic acid [endoplasmic reticulum membrane] <=> cerotic acid [endoplasmic reticulum]
   MetaNetX MNXR136128

812. phosphatidate (1-16:0, 2-16:1) transport, cell envelope-ER membrane
   phosphatidate (1-16:0, 2-16:1) [cell envelope] <=> phosphatidate (1-16:0, 2-16:1) [endoplasmic reticulum membrane]

813. phosphatidate (1-16:0, 2-16:1) transport, ER membrane-mitochondrial membrane
   phosphatidate (1-16:0, 2-16:1) [endoplasmic reticulum membrane] <=> phosphatidate (1-16:0, 2-16:1) [mitochondrial membrane]

814. phosphatidate (1-16:0, 2-16:1) transport, ER membrane-Golgi membrane
   phosphatidate (1-16:0, 2-16:1) [endoplasmic reticulum membrane] <=> phosphatidate (1-16:0, 2-16:1) [Golgi membrane]

815. phosphatidate (1-16:0, 2-16:1) transport, ER membrane-vacuolar membrane
   phosphatidate (1-16:0, 2-16:1) [endoplasmic reticulum membrane] <=> phosphatidate (1-16:0, 2-16:1) [vacuolar membrane]

816. phosphatidate (1-16:0, 2-16:1) [endoplasmic reticulum membrane] SLIME rxn
   phosphatidate (1-16:0, 2-16:1) [endoplasmic reticulum membrane] => 0.64487 phosphatidate backbone [endoplasmic reticulum membrane] + 0.256429 C16:0 chain [cytoplasm] + 0.254413 C16:1 chain [cytoplasm]

817. phosphatidate (1-16:1, 2-16:1) transport, cell envelope-ER membrane
   phosphatidate (1-16:1, 2-16:1) [cell envelope] <=> phosphatidate (1-16:1, 2-16:1) [endoplasmic reticulum membrane]

818. phosphatidate (1-16:1, 2-16:1) transport, ER membrane-mitochondrial membrane
   phosphatidate (1-16:1, 2-16:1) [endoplasmic reticulum membrane] <=> phosphatidate (1-16:1, 2-16:1) [mitochondrial membrane]

819. phosphatidate (1-16:1, 2-16:1) transport, ER membrane-Golgi membrane
   phosphatidate (1-16:1, 2-16:1) [endoplasmic reticulum membrane] <=> phosphatidate (1-16:1, 2-16:1) [Golgi membrane]

820. phosphatidate (1-16:1, 2-16:1) transport, ER membrane-vacuolar membrane
   phosphatidate (1-16:1, 2-16:1) [endoplasmic reticulum membrane] <=> phosphatidate (1-16:1, 2-16:1) [vacuolar membrane]

821. phosphatidate (1-16:1, 2-16:1) [endoplasmic reticulum membrane] SLIME rxn
   phosphatidate (1-16:1, 2-16:1) [endoplasmic reticulum membrane] => 0.64487 phosphatidate backbone [endoplasmic reticulum membrane] + 0.508826 C16:1 chain [cytoplasm]

822. phosphatidate (1-18:0, 2-16:1) transport, cell envelope-ER membrane
   phosphatidate (1-18:0, 2-16:1) [cell envelope] <=> phosphatidate (1-18:0, 2-16:1) [endoplasmic reticulum membrane]

823. phosphatidate (1-18:0, 2-16:1) transport, ER membrane-mitochondrial membrane
   phosphatidate (1-18:0, 2-16:1) [endoplasmic reticulum membrane] <=> phosphatidate (1-18:0, 2-16:1) [mitochondrial membrane]

824. phosphatidate (1-18:0, 2-16:1) transport, ER membrane-Golgi membrane
   phosphatidate (1-18:0, 2-16:1) [endoplasmic reticulum membrane] <=> phosphatidate (1-18:0, 2-16:1) [Golgi membrane]

825. phosphatidate (1-18:0, 2-16:1) transport, ER membrane-vacuolar membrane
   phosphatidate (1-18:0, 2-16:1) [endoplasmic reticulum membrane] <=> phosphatidate (1-18:0, 2-16:1) [vacuolar membrane]

826. phosphatidate (1-18:0, 2-16:1) [endoplasmic reticulum membrane] SLIME rxn
   phosphatidate (1-18:0, 2-16:1) [endoplasmic reticulum membrane] => 0.67494 phosphatidate backbone [endoplasmic reticulum membrane] + 0.254413 C16:1 chain [cytoplasm] + 0.284483 C18:0 chain [cytoplasm]

827. phosphatidate (1-18:1, 2-16:1) transport, cell envelope-ER membrane
   phosphatidate (1-18:1, 2-16:1) [cell envelope] <=> phosphatidate (1-18:1, 2-16:1) [endoplasmic reticulum membrane]

828. phosphatidate (1-18:1, 2-16:1) transport, ER membrane-mitochondrial membrane
   phosphatidate (1-18:1, 2-16:1) [endoplasmic reticulum membrane] <=> phosphatidate (1-18:1, 2-16:1) [mitochondrial membrane]

829. phosphatidate (1-18:1, 2-16:1) transport, ER membrane-Golgi membrane
   phosphatidate (1-18:1, 2-16:1) [endoplasmic reticulum membrane] <=> phosphatidate (1-18:1, 2-16:1) [Golgi membrane]

830. phosphatidate (1-18:1, 2-16:1) transport, ER membrane-vacuolar membrane
   phosphatidate (1-18:1, 2-16:1) [endoplasmic reticulum membrane] <=> phosphatidate (1-18:1, 2-16:1) [vacuolar membrane]

831. phosphatidate (1-18:1, 2-16:1) [endoplasmic reticulum membrane] SLIME rxn
   phosphatidate (1-18:1, 2-16:1) [endoplasmic reticulum membrane] => 0.672924 phosphatidate backbone [endoplasmic reticulum membrane] + 0.254413 C16:1 chain [cytoplasm] + 0.282467 C18:1 chain [cytoplasm]

832. 1-phosphatidyl-1D-myo-inositol 4-phosphate (1-16:0, 2-16:1) transport, cell envelope-ER membrane
   1-phosphatidyl-1D-myo-inositol 4-phosphate (1-16:0, 2-16:1) [cell envelope] <=> 1-phosphatidyl-1D-myo-inositol 4-phosphate (1-16:0, 2-16:1) [endoplasmic reticulum membrane]

833. 1-phosphatidyl-1D-myo-inositol 4-phosphate (1-16:1, 2-16:1) transport, cell envelope-ER membrane
   1-phosphatidyl-1D-myo-inositol 4-phosphate (1-16:1, 2-16:1) [cell envelope] <=> 1-phosphatidyl-1D-myo-inositol 4-phosphate (1-16:1, 2-16:1) [endoplasmic reticulum membrane]

834. 1-phosphatidyl-1D-myo-inositol 4-phosphate (1-18:0, 2-16:1) transport, cell envelope-ER membrane
   1-phosphatidyl-1D-myo-inositol 4-phosphate (1-18:0, 2-16:1) [cell envelope] <=> 1-phosphatidyl-1D-myo-inositol 4-phosphate (1-18:0, 2-16:1) [endoplasmic reticulum membrane]

835. 1-phosphatidyl-1D-myo-inositol 4-phosphate (1-18:1, 2-16:1) transport, cell envelope-ER membrane
   1-phosphatidyl-1D-myo-inositol 4-phosphate (1-18:1, 2-16:1) [cell envelope] <=> 1-phosphatidyl-1D-myo-inositol 4-phosphate (1-18:1, 2-16:1) [endoplasmic reticulum membrane]

836. 1-phosphatidyl-1D-myo-inositol 4-phosphate (1-16:0, 2-18:1) transport, cell envelope-ER membrane
   1-phosphatidyl-1D-myo-inositol 4-phosphate (1-16:0, 2-18:1) [cell envelope] <=> 1-phosphatidyl-1D-myo-inositol 4-phosphate (1-16:0, 2-18:1) [endoplasmic reticulum membrane]

837. 1-phosphatidyl-1D-myo-inositol 4-phosphate (1-16:1, 2-18:1) transport, cell envelope-ER membrane
   1-phosphatidyl-1D-myo-inositol 4-phosphate (1-16:1, 2-18:1) [cell envelope] <=> 1-phosphatidyl-1D-myo-inositol 4-phosphate (1-16:1, 2-18:1) [endoplasmic reticulum membrane]

838. 1-phosphatidyl-1D-myo-inositol 4-phosphate (1-18:0, 2-18:1) transport, cell envelope-ER membrane
   1-phosphatidyl-1D-myo-inositol 4-phosphate (1-18:0, 2-18:1) [cell envelope] <=> 1-phosphatidyl-1D-myo-inositol 4-phosphate (1-18:0, 2-18:1) [endoplasmic reticulum membrane]

839. 1-phosphatidyl-1D-myo-inositol 4-phosphate (1-18:1, 2-18:1) transport, cell envelope-ER membrane
   1-phosphatidyl-1D-myo-inositol 4-phosphate (1-18:1, 2-18:1) [cell envelope] <=> 1-phosphatidyl-1D-myo-inositol 4-phosphate (1-18:1, 2-18:1) [endoplasmic reticulum membrane]

840. 1-phosphatidyl-1D-myo-inositol 4,5-bisphosphate (1-16:0, 2-16:1) transport, cell envelope-ER membrane
   1-phosphatidyl-1D-myo-inositol 4,5-bisphosphate (1-16:0, 2-16:1) [cell envelope] <=> 1-phosphatidyl-1D-myo-inositol 4,5-bisphosphate (1-16:0, 2-16:1) [endoplasmic reticulum membrane]

841. 1-phosphatidyl-1D-myo-inositol 4,5-bisphosphate (1-16:1, 2-16:1) transport, cell envelope-ER membrane
   1-phosphatidyl-1D-myo-inositol 4,5-bisphosphate (1-16:1, 2-16:1) [cell envelope] <=> 1-phosphatidyl-1D-myo-inositol 4,5-bisphosphate (1-16:1, 2-16:1) [endoplasmic reticulum membrane]

842. 1-phosphatidyl-1D-myo-inositol 4,5-bisphosphate (1-18:0, 2-16:1) transport, cell envelope-ER membrane
   1-phosphatidyl-1D-myo-inositol 4,5-bisphosphate (1-18:0, 2-16:1) [cell envelope] <=> 1-phosphatidyl-1D-myo-inositol 4,5-bisphosphate (1-18:0, 2-16:1) [endoplasmic reticulum membrane]

843. 1-phosphatidyl-1D-myo-inositol 4,5-bisphosphate (1-18:1, 2-16:1) transport, cell envelope-ER membrane
   1-phosphatidyl-1D-myo-inositol 4,5-bisphosphate (1-18:1, 2-16:1) [cell envelope] <=> 1-phosphatidyl-1D-myo-inositol 4,5-bisphosphate (1-18:1, 2-16:1) [endoplasmic reticulum membrane]

844. 1-phosphatidyl-1D-myo-inositol 4,5-bisphosphate (1-16:0, 2-18:1) transport, cell envelope-ER membrane
   1-phosphatidyl-1D-myo-inositol 4,5-bisphosphate (1-16:0, 2-18:1) [cell envelope] <=> 1-phosphatidyl-1D-myo-inositol 4,5-bisphosphate (1-16:0, 2-18:1) [endoplasmic reticulum membrane]

845. 1-phosphatidyl-1D-myo-inositol 4,5-bisphosphate (1-16:1, 2-18:1) transport, cell envelope-ER membrane
   1-phosphatidyl-1D-myo-inositol 4,5-bisphosphate (1-16:1, 2-18:1) [cell envelope] <=> 1-phosphatidyl-1D-myo-inositol 4,5-bisphosphate (1-16:1, 2-18:1) [endoplasmic reticulum membrane]

846. 1-phosphatidyl-1D-myo-inositol 4,5-bisphosphate (1-18:0, 2-18:1) transport, cell envelope-ER membrane
   1-phosphatidyl-1D-myo-inositol 4,5-bisphosphate (1-18:0, 2-18:1) [cell envelope] <=> 1-phosphatidyl-1D-myo-inositol 4,5-bisphosphate (1-18:0, 2-18:1) [endoplasmic reticulum membrane]

847. 1-phosphatidyl-1D-myo-inositol 4,5-bisphosphate (1-18:1, 2-18:1) transport, cell envelope-ER membrane
   1-phosphatidyl-1D-myo-inositol 4,5-bisphosphate (1-18:1, 2-18:1) [cell envelope] <=> 1-phosphatidyl-1D-myo-inositol 4,5-bisphosphate (1-18:1, 2-18:1) [endoplasmic reticulum membrane]

848. zymosteryl palmitoleate transport, ER membrane-cell envelope
   zymosteryl palmitoleate [endoplasmic reticulum membrane] <=> zymosteryl palmitoleate [cell envelope]

849. zymosteryl oleate transport, ER membrane-cell envelope
   zymosteryl oleate [endoplasmic reticulum membrane] <=> zymosteryl oleate [cell envelope]

850. phosphate transport, ER-ER membrane
   phosphate [endoplasmic reticulum] => phosphate [endoplasmic reticulum membrane]
   MetaNetX MNXR102871

851. 1-phosphatidyl-1D-myo-inositol 3-phosphate (1-16:0, 2-16:1) transport, vacuolar membrane-Golgi membrane
   1-phosphatidyl-1D-myo-inositol 3-phosphate (1-16:0, 2-16:1) [vacuolar membrane] <=> 1-phosphatidyl-1D-myo-inositol 3-phosphate (1-16:0, 2-16:1) [Golgi membrane]

852. 1-phosphatidyl-1D-myo-inositol 3-phosphate (1-16:1, 2-16:1) transport, vacuolar membrane-Golgi membrane
   1-phosphatidyl-1D-myo-inositol 3-phosphate (1-16:1, 2-16:1) [vacuolar membrane] <=> 1-phosphatidyl-1D-myo-inositol 3-phosphate (1-16:1, 2-16:1) [Golgi membrane]

853. 1-phosphatidyl-1D-myo-inositol 3-phosphate (1-18:0, 2-16:1) transport, vacuolar membrane-Golgi membrane
   1-phosphatidyl-1D-myo-inositol 3-phosphate (1-18:0, 2-16:1) [vacuolar membrane] <=> 1-phosphatidyl-1D-myo-inositol 3-phosphate (1-18:0, 2-16:1) [Golgi membrane]

854. 1-phosphatidyl-1D-myo-inositol 3-phosphate (1-18:1, 2-16:1) transport, vacuolar membrane-Golgi membrane
   1-phosphatidyl-1D-myo-inositol 3-phosphate (1-18:1, 2-16:1) [vacuolar membrane] <=> 1-phosphatidyl-1D-myo-inositol 3-phosphate (1-18:1, 2-16:1) [Golgi membrane]

855. 1-phosphatidyl-1D-myo-inositol 3-phosphate (1-16:0, 2-18:1) transport, vacuolar membrane-Golgi membrane
   1-phosphatidyl-1D-myo-inositol 3-phosphate (1-16:0, 2-18:1) [vacuolar membrane] <=> 1-phosphatidyl-1D-myo-inositol 3-phosphate (1-16:0, 2-18:1) [Golgi membrane]

856. 1-phosphatidyl-1D-myo-inositol 3-phosphate (1-16:1, 2-18:1) transport, vacuolar membrane-Golgi membrane
   1-phosphatidyl-1D-myo-inositol 3-phosphate (1-16:1, 2-18:1) [vacuolar membrane] <=> 1-phosphatidyl-1D-myo-inositol 3-phosphate (1-16:1, 2-18:1) [Golgi membrane]

857. 1-phosphatidyl-1D-myo-inositol 3-phosphate (1-18:0, 2-18:1) transport, vacuolar membrane-Golgi membrane
   1-phosphatidyl-1D-myo-inositol 3-phosphate (1-18:0, 2-18:1) [vacuolar membrane] <=> 1-phosphatidyl-1D-myo-inositol 3-phosphate (1-18:0, 2-18:1) [Golgi membrane]

858. 1-phosphatidyl-1D-myo-inositol 3-phosphate (1-18:1, 2-18:1) transport, vacuolar membrane-Golgi membrane
   1-phosphatidyl-1D-myo-inositol 3-phosphate (1-18:1, 2-18:1) [vacuolar membrane] <=> 1-phosphatidyl-1D-myo-inositol 3-phosphate (1-18:1, 2-18:1) [Golgi membrane]

859. 1-phosphatidyl-1D-myo-inositol 3,5-bisphosphate (1-16:0, 2-16:1) transport, vacuolar membrane-cell envelope
   1-phosphatidyl-1D-myo-inositol 3,5-bisphosphate (1-16:0, 2-16:1) [vacuolar membrane] <=> 1-phosphatidyl-1D-myo-inositol 3,5-bisphosphate (1-16:0, 2-16:1) [cell envelope]

860. 1-phosphatidyl-1D-myo-inositol 3,5-bisphosphate (1-16:1, 2-16:1) transport, vacuolar membrane-cell envelope
   1-phosphatidyl-1D-myo-inositol 3,5-bisphosphate (1-16:1, 2-16:1) [vacuolar membrane] <=> 1-phosphatidyl-1D-myo-inositol 3,5-bisphosphate (1-16:1, 2-16:1) [cell envelope]

861. 1-phosphatidyl-1D-myo-inositol 3,5-bisphosphate (1-18:0, 2-16:1) transport, vacuolar membrane-cell envelope
   1-phosphatidyl-1D-myo-inositol 3,5-bisphosphate (1-18:0, 2-16:1) [vacuolar membrane] <=> 1-phosphatidyl-1D-myo-inositol 3,5-bisphosphate (1-18:0, 2-16:1) [cell envelope]

862. 1-phosphatidyl-1D-myo-inositol 3,5-bisphosphate (1-18:1, 2-16:1) transport, vacuolar membrane-cell envelope
   1-phosphatidyl-1D-myo-inositol 3,5-bisphosphate (1-18:1, 2-16:1) [vacuolar membrane] <=> 1-phosphatidyl-1D-myo-inositol 3,5-bisphosphate (1-18:1, 2-16:1) [cell envelope]

863. 1-phosphatidyl-1D-myo-inositol 3,5-bisphosphate (1-16:0, 2-18:1) transport, vacuolar membrane-cell envelope
   1-phosphatidyl-1D-myo-inositol 3,5-bisphosphate (1-16:0, 2-18:1) [vacuolar membrane] <=> 1-phosphatidyl-1D-myo-inositol 3,5-bisphosphate (1-16:0, 2-18:1) [cell envelope]

864. 1-phosphatidyl-1D-myo-inositol 3,5-bisphosphate (1-16:1, 2-18:1) transport, vacuolar membrane-cell envelope
   1-phosphatidyl-1D-myo-inositol 3,5-bisphosphate (1-16:1, 2-18:1) [vacuolar membrane] <=> 1-phosphatidyl-1D-myo-inositol 3,5-bisphosphate (1-16:1, 2-18:1) [cell envelope]

865. 1-phosphatidyl-1D-myo-inositol 3,5-bisphosphate (1-18:0, 2-18:1) transport, vacuolar membrane-cell envelope
   1-phosphatidyl-1D-myo-inositol 3,5-bisphosphate (1-18:0, 2-18:1) [vacuolar membrane] <=> 1-phosphatidyl-1D-myo-inositol 3,5-bisphosphate (1-18:0, 2-18:1) [cell envelope]

866. 1-phosphatidyl-1D-myo-inositol 3,5-bisphosphate (1-18:1, 2-18:1) transport, vacuolar membrane-cell envelope
   1-phosphatidyl-1D-myo-inositol 3,5-bisphosphate (1-18:1, 2-18:1) [vacuolar membrane] <=> 1-phosphatidyl-1D-myo-inositol 3,5-bisphosphate (1-18:1, 2-18:1) [cell envelope]

867. H+ transport, mitochondrion-mitochondrial membrane
   H+ [mitochondrion] <=> H+ [mitochondrial membrane]
   MetaNetX MNXR100765

868. glycerol 3-phosphate transport, mitochondrion-mitochondrial membrane
   glycerol 3-phosphate [mitochondrion] <=> glycerol 3-phosphate [mitochondrial membrane]
   MetaNetX MNXR100308

869. CMP transport, mitochondrion-mitochondrial membrane
   CMP [mitochondrion] <=> CMP [mitochondrial membrane]
   Genes: RIM2
   MetaNetX MNXR96806

870. phosphate transport, mitochondrion-mitochondrial membrane
   phosphate [mitochondrion] <=> phosphate [mitochondrial membrane]
   Genes: PIC2 or MIR1 or DIC1
   MetaNetX MNXR102871

871. diphosphate transport, mitochondrion-mitochondrial membrane
   diphosphate [mitochondrion] <=> diphosphate [mitochondrial membrane]
   MetaNetX MNXR103112

872. heme a transport
   heme a [mitochondrion] <=> heme a [cytoplasm]

873. ceramide-1 (C24) [Golgi] SLIME rxn
   ceramide-1 (C24) [Golgi] => 0.652142 ceramide backbone [Golgi] + 0.284483 C18:0 chain [cytoplasm] + 0.368644 C24:0 chain [cytoplasm]

874. ceramide-1 (C26) [Golgi] SLIME rxn
   ceramide-1 (C26) [Golgi] => 0.680196 ceramide backbone [Golgi] + 0.284483 C18:0 chain [cytoplasm] + 0.396698 C26:0 chain [cytoplasm]

875. ceramide-2 (C24) [Golgi] SLIME rxn
   ceramide-2 (C24) [Golgi] => 0.668141 ceramide backbone [Golgi] + 0.284483 C18:0 chain [cytoplasm] + 0.368644 C24:0 chain [cytoplasm]

876. ceramide-2 (C26) [Golgi] SLIME rxn
   ceramide-2 (C26) [Golgi] => 0.696195 ceramide backbone [Golgi] + 0.284483 C18:0 chain [cytoplasm] + 0.396698 C26:0 chain [cytoplasm]

877. ceramide-4 (C24) [Golgi] SLIME rxn
   ceramide-4 (C24) [Golgi] => 0.70014 ceramide backbone [Golgi] + 0.284483 C18:0 chain [cytoplasm] + 0.368644 C24:0 chain [cytoplasm]

878. ceramide-4 (C26) [Golgi] SLIME rxn
   ceramide-4 (C26) [Golgi] => 0.728194 ceramide backbone [Golgi] + 0.284483 C18:0 chain [cytoplasm] + 0.396698 C26:0 chain [cytoplasm]

879. phytosphingosine [endoplasmic reticulum] SLIME rxn
   phytosphingosine [endoplasmic reticulum] => 0.317513 long-chain base backbone [endoplasmic reticulum] + 0.284483 C18:0 chain [cytoplasm]

880. long-chain base transport
   long-chain base backbone [endoplasmic reticulum] => long-chain base backbone [cytoplasm]

881. phytosphingosine 1-phosphate [endoplasmic reticulum] SLIME rxn
   phytosphingosine 1-phosphate [endoplasmic reticulum] => 0.397493 long-chain base phosphate backbone [endoplasmic reticulum] + 0.284483 C18:0 chain [cytoplasm]

882. long-chain base phosphate transport
   long-chain base phosphate backbone [endoplasmic reticulum] => long-chain base phosphate backbone [cytoplasm]

883. sphinganine [endoplasmic reticulum] SLIME rxn
   sphinganine [endoplasmic reticulum] => 0.302521 long-chain base backbone [endoplasmic reticulum] + 0.284483 C18:0 chain [cytoplasm]

884. sphinganine 1-phosphate [endoplasmic reticulum] SLIME rxn
   sphinganine 1-phosphate [endoplasmic reticulum] => 0.380485 long-chain base phosphate backbone [endoplasmic reticulum] + 0.284483 C18:0 chain [cytoplasm]

885. sn-2-acyl-1-lysophosphatidylinositol (16:1) [endoplasmic reticulum membrane] SLIME rxn
   sn-2-acyl-1-lysophosphatidylinositol (16:1) [endoplasmic reticulum membrane] => 0.564567 sn-2-acyl-1-lysophosphatidylinositol backbone [endoplasmic reticulum membrane] + 0.254413 C16:1 chain [cytoplasm]

886. sn-2-acyl-1-lysophosphatidylinositol transport
   sn-2-acyl-1-lysophosphatidylinositol backbone [endoplasmic reticulum membrane] => sn-2-acyl-1-lysophosphatidylinositol backbone [cytoplasm]

887. sn-2-acyl-1-lysophosphatidylinositol (18:1) [endoplasmic reticulum membrane] SLIME rxn
   sn-2-acyl-1-lysophosphatidylinositol (18:1) [endoplasmic reticulum membrane] => 0.592621 sn-2-acyl-1-lysophosphatidylinositol backbone [endoplasmic reticulum membrane] + 0.282467 C18:1 chain [cytoplasm]

888. phosphatidylglycerol (1-16:0, 2-16:1) [mitochondrial membrane] SLIME rxn
   phosphatidylglycerol (1-16:0, 2-16:1) [mitochondrial membrane] => 0.720965 phosphatidylglycerol backbone [mitochondrial membrane] + 0.256429 C16:0 chain [cytoplasm] + 0.254413 C16:1 chain [cytoplasm]

889. phosphatidylglycerol transport
   phosphatidylglycerol backbone [mitochondrial membrane] => phosphatidylglycerol backbone [cytoplasm]

890. phosphatidylglycerol (1-16:1, 2-16:1) [mitochondrial membrane] SLIME rxn
   phosphatidylglycerol (1-16:1, 2-16:1) [mitochondrial membrane] => 0.71895 phosphatidylglycerol backbone [mitochondrial membrane] + 0.508826 C16:1 chain [cytoplasm]

891. phosphatidylglycerol (1-18:0, 2-16:1) [mitochondrial membrane] SLIME rxn
   phosphatidylglycerol (1-18:0, 2-16:1) [mitochondrial membrane] => 0.749019 phosphatidylglycerol backbone [mitochondrial membrane] + 0.254413 C16:1 chain [cytoplasm] + 0.284483 C18:0 chain [cytoplasm]

892. phosphatidylglycerol (1-18:1, 2-16:1) [mitochondrial membrane] SLIME rxn
   phosphatidylglycerol (1-18:1, 2-16:1) [mitochondrial membrane] => 0.747003 phosphatidylglycerol backbone [mitochondrial membrane] + 0.254413 C16:1 chain [cytoplasm] + 0.282467 C18:1 chain [cytoplasm]

893. phosphatidylglycerol (1-16:0, 2-18:1) [mitochondrial membrane] SLIME rxn
   phosphatidylglycerol (1-16:0, 2-18:1) [mitochondrial membrane] => 0.749019 phosphatidylglycerol backbone [mitochondrial membrane] + 0.256429 C16:0 chain [cytoplasm] + 0.282467 C18:1 chain [cytoplasm]

894. phosphatidylglycerol (1-16:1, 2-18:1) [mitochondrial membrane] SLIME rxn
   phosphatidylglycerol (1-16:1, 2-18:1) [mitochondrial membrane] => 0.747003 phosphatidylglycerol backbone [mitochondrial membrane] + 0.254413 C16:1 chain [cytoplasm] + 0.282467 C18:1 chain [cytoplasm]

895. cardiolipin (1-16:0, 2-16:1, 3-16:0, 4-16:1) [mitochondrial membrane] SLIME rxn
   cardiolipin (1-16:0, 2-16:1, 3-16:0, 4-16:1) [mitochondrial membrane] => 1.35185 cardiolipin backbone [mitochondrial membrane] + 0.512858 C16:0 chain [cytoplasm] + 0.508826 C16:1 chain [cytoplasm]

896. cardiolipin transport
   cardiolipin backbone [mitochondrial membrane] => cardiolipin backbone [cytoplasm]

897. cardiolipin (1-16:0, 2-16:1, 3-16:1, 4-16:1) [mitochondrial membrane] SLIME rxn
   cardiolipin (1-16:0, 2-16:1, 3-16:1, 4-16:1) [mitochondrial membrane] => 1.34782 cardiolipin backbone [mitochondrial membrane] + 0.256429 C16:0 chain [cytoplasm] + 0.763239 C16:1 chain [cytoplasm]

898. cardiolipin (1-16:0, 2-16:1, 3-18:0, 4-16:1) [mitochondrial membrane] SLIME rxn
   cardiolipin (1-16:0, 2-16:1, 3-18:0, 4-16:1) [mitochondrial membrane] => 1.37991 cardiolipin backbone [mitochondrial membrane] + 0.256429 C16:0 chain [cytoplasm] + 0.508826 C16:1 chain [cytoplasm] + 0.284483 C18:0 chain [cytoplasm]

899. cardiolipin (1-16:0, 2-16:1, 3-18:1, 4-16:1) [mitochondrial membrane] SLIME rxn
   cardiolipin (1-16:0, 2-16:1, 3-18:1, 4-16:1) [mitochondrial membrane] => 1.37587 cardiolipin backbone [mitochondrial membrane] + 0.256429 C16:0 chain [cytoplasm] + 0.508826 C16:1 chain [cytoplasm] + 0.282467 C18:1 chain [cytoplasm]

900. cardiolipin (1-16:0, 2-16:1, 3-16:0, 4-18:1) [mitochondrial membrane] SLIME rxn
   cardiolipin (1-16:0, 2-16:1, 3-16:0, 4-18:1) [mitochondrial membrane] => 1.37991 cardiolipin backbone [mitochondrial membrane] + 0.512858 C16:0 chain [cytoplasm] + 0.254413 C16:1 chain [cytoplasm] + 0.282467 C18:1 chain [cytoplasm]

901. cardiolipin (1-16:0, 2-16:1, 3-16:1, 4-18:1) [mitochondrial membrane] SLIME rxn
   cardiolipin (1-16:0, 2-16:1, 3-16:1, 4-18:1) [mitochondrial membrane] => 1.37587 cardiolipin backbone [mitochondrial membrane] + 0.256429 C16:0 chain [cytoplasm] + 0.508826 C16:1 chain [cytoplasm] + 0.282467 C18:1 chain [cytoplasm]

902. cardiolipin (1-16:1, 2-16:1, 3-16:0, 4-16:1) [mitochondrial membrane] SLIME rxn
   cardiolipin (1-16:1, 2-16:1, 3-16:0, 4-16:1) [mitochondrial membrane] => 1.34984 cardiolipin backbone [mitochondrial membrane] + 0.256429 C16:0 chain [cytoplasm] + 0.763239 C16:1 chain [cytoplasm]

903. cardiolipin (1-16:1, 2-16:1, 3-16:1, 4-16:1) [mitochondrial membrane] SLIME rxn
   cardiolipin (1-16:1, 2-16:1, 3-16:1, 4-16:1) [mitochondrial membrane] => 1.3458 cardiolipin backbone [mitochondrial membrane] + 1.01765 C16:1 chain [cytoplasm]

904. cardiolipin (1-16:1, 2-16:1, 3-18:0, 4-16:1) [mitochondrial membrane] SLIME rxn
   cardiolipin (1-16:1, 2-16:1, 3-18:0, 4-16:1) [mitochondrial membrane] => 1.37789 cardiolipin backbone [mitochondrial membrane] + 0.763239 C16:1 chain [cytoplasm] + 0.284483 C18:0 chain [cytoplasm]

905. cardiolipin (1-16:1, 2-16:1, 3-18:1, 4-16:1) [mitochondrial membrane] SLIME rxn
   cardiolipin (1-16:1, 2-16:1, 3-18:1, 4-16:1) [mitochondrial membrane] => 1.37386 cardiolipin backbone [mitochondrial membrane] + 0.763239 C16:1 chain [cytoplasm] + 0.282467 C18:1 chain [cytoplasm]

906. cardiolipin (1-16:1, 2-16:1, 3-16:0, 4-18:1) [mitochondrial membrane] SLIME rxn
   cardiolipin (1-16:1, 2-16:1, 3-16:0, 4-18:1) [mitochondrial membrane] => 1.37789 cardiolipin backbone [mitochondrial membrane] + 0.256429 C16:0 chain [cytoplasm] + 0.508826 C16:1 chain [cytoplasm] + 0.282467 C18:1 chain [cytoplasm]

907. cardiolipin (1-16:1, 2-16:1, 3-16:1, 4-18:1) [mitochondrial membrane] SLIME rxn
   cardiolipin (1-16:1, 2-16:1, 3-16:1, 4-18:1) [mitochondrial membrane] => 1.37386 cardiolipin backbone [mitochondrial membrane] + 0.763239 C16:1 chain [cytoplasm] + 0.282467 C18:1 chain [cytoplasm]

908. cardiolipin (1-18:0, 2-16:1, 3-16:0, 4-16:1) [mitochondrial membrane] SLIME rxn
   cardiolipin (1-18:0, 2-16:1, 3-16:0, 4-16:1) [mitochondrial membrane] => 1.37991 cardiolipin backbone [mitochondrial membrane] + 0.256429 C16:0 chain [cytoplasm] + 0.508826 C16:1 chain [cytoplasm] + 0.284483 C18:0 chain [cytoplasm]

909. cardiolipin (1-18:0, 2-16:1, 3-16:1, 4-16:1) [mitochondrial membrane] SLIME rxn
   cardiolipin (1-18:0, 2-16:1, 3-16:1, 4-16:1) [mitochondrial membrane] => 1.37587 cardiolipin backbone [mitochondrial membrane] + 0.763239 C16:1 chain [cytoplasm] + 0.284483 C18:0 chain [cytoplasm]

910. cardiolipin (1-18:0, 2-16:1, 3-18:0, 4-16:1) [mitochondrial membrane] SLIME rxn
   cardiolipin (1-18:0, 2-16:1, 3-18:0, 4-16:1) [mitochondrial membrane] => 1.40796 cardiolipin backbone [mitochondrial membrane] + 0.508826 C16:1 chain [cytoplasm] + 0.568965 C18:0 chain [cytoplasm]

911. cardiolipin (1-18:0, 2-16:1, 3-18:1, 4-16:1) [mitochondrial membrane] SLIME rxn
   cardiolipin (1-18:0, 2-16:1, 3-18:1, 4-16:1) [mitochondrial membrane] => 1.40393 cardiolipin backbone [mitochondrial membrane] + 0.508826 C16:1 chain [cytoplasm] + 0.284483 C18:0 chain [cytoplasm] + 0.282467 C18:1 chain [cytoplasm]

912. cardiolipin (1-18:0, 2-16:1, 3-16:0, 4-18:1) [mitochondrial membrane] SLIME rxn
   cardiolipin (1-18:0, 2-16:1, 3-16:0, 4-18:1) [mitochondrial membrane] => 1.40796 cardiolipin backbone [mitochondrial membrane] + 0.256429 C16:0 chain [cytoplasm] + 0.254413 C16:1 chain [cytoplasm] + 0.284483 C18:0 chain [cytoplasm] + 0.282467 C18:1 chain [cytoplasm]

913. cardiolipin (1-18:0, 2-16:1, 3-16:1, 4-18:1) [mitochondrial membrane] SLIME rxn
   cardiolipin (1-18:0, 2-16:1, 3-16:1, 4-18:1) [mitochondrial membrane] => 1.40393 cardiolipin backbone [mitochondrial membrane] + 0.508826 C16:1 chain [cytoplasm] + 0.284483 C18:0 chain [cytoplasm] + 0.282467 C18:1 chain [cytoplasm]

914. cardiolipin (1-18:1, 2-16:1, 3-16:0, 4-16:1) [mitochondrial membrane] SLIME rxn
   cardiolipin (1-18:1, 2-16:1, 3-16:0, 4-16:1) [mitochondrial membrane] => 1.37789 cardiolipin backbone [mitochondrial membrane] + 0.256429 C16:0 chain [cytoplasm] + 0.508826 C16:1 chain [cytoplasm] + 0.282467 C18:1 chain [cytoplasm]

915. cardiolipin (1-18:1, 2-16:1, 3-16:1, 4-16:1) [mitochondrial membrane] SLIME rxn
   cardiolipin (1-18:1, 2-16:1, 3-16:1, 4-16:1) [mitochondrial membrane] => 1.37386 cardiolipin backbone [mitochondrial membrane] + 0.763239 C16:1 chain [cytoplasm] + 0.282467 C18:1 chain [cytoplasm]

916. cardiolipin (1-18:1, 2-16:1, 3-18:0, 4-16:1) [mitochondrial membrane] SLIME rxn
   cardiolipin (1-18:1, 2-16:1, 3-18:0, 4-16:1) [mitochondrial membrane] => 1.40594 cardiolipin backbone [mitochondrial membrane] + 0.508826 C16:1 chain [cytoplasm] + 0.284483 C18:0 chain [cytoplasm] + 0.282467 C18:1 chain [cytoplasm]